# Sulfur relay system - Archaeoglobus fulgidus DSM 4304
KEGG pathway afu04122
Organism: Archaeoglobus fulgidus DSM 4304 (Prokaryotes > Archaea > Methanobacteriota > Archaeoglobus)
Projected from a reference pathway through KEGG orthologs, so not all of it need apply to this organism.
Class: Genetic Information Processing > Folding, sorting and degradation

Ubiquitin and ubiquitin-like proteins (Ubls) are signalling messengers that control many cellular functions, such as cell proliferation, apoptosis, and DNA repair. It is suggested that Ub-protein modification evolved from prokaryotic sulfurtransfer systems. Molybdenum cofactor (Moco) and thiamin are sulfur-containing cofactors whose biosynthesis includes a key sulfur transfer step that uses unique sulfur carrier proteins, MoaD and ThiS. Ubiquitin, MoaD, and ThiS are all structurally related proteins whose C-termini are activated through adenylation by homologous E1-like enzymes. s2T biosynthesis may share similar chemistry with Moco and thiamin synthesis. In Saccharomyces cerevisiae, Urm1 and Uba4 function as part of a ubl protein conjugation system, though they have sequence homology to bacterial sulfur-transfer enzymes and the ability to function in sulfur transfer.

Interactions and regulation (reference wiring, genes placed by orthology)
  AF_2105 [moaD]/AF_1624 [moaD]/AF_0552 [moaD] binds AF_0531 [moeB]/AF_0553 [moeB].
  AF_2105 [moaD]/AF_1624 [moaD]/AF_0552 [moaD] activates AF_2179 [MOCS2B].
  AF_0564 [iscS]/AF_0186 [iscS] activates AF_0531 [moeB]/AF_0553 [moeB].
  AF_0564 [iscS]/AF_0186 [iscS] activates AF_0879 [thiI].

Genes
  AF_0564: nifS protein, class-V aminotransferase (nifS-2) [K04487; EC 2.8.1.7]
  AF_0186: nifS protein, class-V aminotransferase (nifS-1) [K04487; EC 2.8.1.7]
  AF_2179: molybdopterin converting factor, subunit 2 (moaE) [K03635; EC 2.8.1.12]
  AF_2006: molybdenum cofactor biosynthesis protein (moaA) [K03639; EC 4.1.99.22]
  AF_2105: predicted coding region AF_2105 [K03636]
  AF_1624: molybdopterin converting factor, subunit 1 (moaD) [K03636]
  AF_0552: conserved hypothetical protein [K03636]
  AF_0531: molybdenum cofactor biosynthesis protein (moeB) [K21029; EC 2.7.7.80]
  AF_0553: thiamine biosynthesis protein (thiF) [K21029; EC 2.7.7.80]
  AF_2150: molybdenum cofactor biosynthesis protein (moaC) [K03637; EC 4.6.1.17]
  AF_0265: molybdenum cofactor biosynthesis protein (moaB) [K03638; EC 2.7.7.75]
  AF_0879: conserved hypothetical protein [K03151; EC 2.8.1.4]
  AF_0737: predicted coding region AF_0737 [K03154]

Compounds on the reference map, across all species
S-Adenosyl-L-methionine; L-Alanine; GTP; L-Cysteine; Thiamine; tRNA uridine; O-Acetyl-L-serine; Molybdopterin; tRNA containing 2-thiouridine; Molybdoenzyme molybdenum cofactor; Precursor Z

Related pathways
  Cysteine and methionine metabolism; Thiamine metabolism; Folate biosynthesis
